AGORA2 Bacillus cereus AH1134: Geraniol degradation
Organism: Bacillus cereus AH1134
3 reactions and 8 genes.

reaction | equation | compartment | EC | gene rule | PMID
geranyl-diphosphate diphosphate-lyase [(3R)-linalool-forming] | Geranyl diphosphate + H2O ⇌ (3R)-Linalool + Diphosphate | cytosol | - | WP_000684765.1 or BCAH1134_RS17475 | -
geranial:NAD+ oxidoreductase | H2O + NAD+ + trans-Citral ⇌ Geranic acid + 2 H+ + NADH | cytosol | - | BCAH1134_RS26845 or WP_000414846.1 or BCAH1134_RS21080 or WP_000726548.1 | -
3-hydroxy-5-methylhex-4-enoyl-CoA:NAD+ oxidoreductase | 3-Hydroxy-5-methylhex-4-enoyl-CoA + NAD+ ⇌ 5-Methyl-3-oxo-4-hexenoyl-CoA + H+ + NADH | cytosol | - | BCAH1134_RS13305 or WP_000486368.1 | -

Genes: WP_000684765.1, BCAH1134_RS17475, BCAH1134_RS26845, WP_000414846.1, BCAH1134_RS21080, WP_000726548.1, BCAH1134_RS13305, WP_000486368.1